3,8-divinyl-chlorophyllide a biosynthesis II (anaerobic) in an organism or community that the file does not name
Subsystem of GCA_013393365.1 (dienerlab/2026_strain_course), a genome-scale metabolic model of an organism or community that the file does not name. It holds 3 reactions and 3 genes.

1. Uroporphyrinogen-III carboxy-lyase, EC 4.1.1.37
   4 H+ + UroporphyrinogenIII → 4 CO2 + CoproporphyrinogenIII  (cytosol)
   Genes: AP022321_1_202

2. Magnesium-protoporphyrin IX chelatase, EC 6.6.1.1
   H2O + ATP + Protoporphyrin + Mg ⇌ Phosphate + 3 H+ + ADP + Mg-protoporphyrin IX  (cytosol)
   Genes: AP022321_1_60 and AP022321_1_62

3. Uroporphyrinogen I carboxy-lyase, EC 4.1.1.37
   4 H+ + UroporphyrinogenI → 4 CO2 + CoproporphyrinogenI  (cytosol)
   Genes: AP022321_1_202

Genes: AP022321_1_202, AP022321_1_60, AP022321_1_62